AGORA2 Salmonella enterica subsp enterica serovar Typhi str P stx 12: Drug metabolism
Organism: Salmonella enterica subsp enterica serovar Typhi str P stx 12
12 reactions and 4 genes.

reaction | equation | compartment | EC | gene rule | PMID
56DFURADH: Dihydrouracil Dehydrogenase (NADP) (5,6-dihydro-fluorouracil) | 5,6-Dihydro-5-fluorouracil + Nicotinamide adenine dinucleotide phosphate <=> 5-Fluorouracil + proton + Nicotinamide adenine dinucleotide phosphate - reduced | cytosol | - | 1132507.4.725_36.peg or 1132507.4.726_36.peg | -
AC5ASAc: 5-aminosalicylic acid acetylation | 5-Aminosalicylic Acid (Mesalamine) + Acetyl-CoA => N-Acetyl-5-Aminosalicylic Acid + Coenzyme A | cytosol | - | 1132507.4.1612_48.peg | -
CAP_NRepp: Chloramphenicol Microbiota nitroreduction, periplasmatic | Chloramphenicol [periplasm] + proton [cytosol] + Nicotinamide adenine dinucleotide phosphate - reduced [cytosol] <=> Water [cytosol] + Nicotinamide adenine dinucleotide phosphate [cytosol] + Nitrosochloramphenicol [periplasm] | several | - | - | -
CCOuqpp: Cytochrome Cbb3 oxidase (Ubiquinol), periplasmatic | 4 proton [cytosol] + 0.5 O2 [cytosol] + Ubiquinol-8 [cytosol] => Water [cytosol] + 4 proton [periplasm] + Ubiquinone-8 [cytosol] | several | - | - | -
CZP_NRepp: Clonazepam Microbiota nitroreduction, periplasmatic | Clonazepam [periplasm] + 3 proton [cytosol] + 3 Nicotinamide adenine dinucleotide phosphate - reduced [cytosol] <=> 7-Aminoclonazepam [periplasm] + 2 Water [cytosol] + 3 Nicotinamide adenine dinucleotide phosphate [cytosol] | several | - | - | -
FCSND: Cytosine Deaminase (5-Fluorocytosine) | 5-Fluorocytosine + Water + proton => 5-Fluorouracil + Ammonium | cytosol | - | 1132507.4.3486.peg | -
HKtpp: H+/K+ Gastric/Non-Gastric P-ATPase And ABC ATPase, periplasmatic | ATP [cytosol] + Water [cytosol] + potassium [periplasm] => ADP [cytosol] + proton [periplasm] + potassium [cytosol] + hydrogenphosphate [cytosol] | several | 3.6.3.10, 3.6.3.12 | - | -
ISNZDAc: 5-aminosalicylic acid acetylation | Acetyl-CoA + Isoniazid <=> N-Acetylisoniazid + Coenzyme A | cytosol | - | 1132507.4.1612_48.peg | -
NZP_NRepp: Nitrazepam Microbiota nitroreduction, periplasmatic | 3 proton [periplasm] + 3 Nicotinamide adenine dinucleotide phosphate - reduced [cytosol] + Nitrazepam, Benzalin, Neozepam [periplasm] <=> 7-Amino Nitrozepam [periplasm] + 2 Water [periplasm] + 3 Nicotinamide adenine dinucleotide phosphate [cytosol] | several | - | - | -
SELRdmqpp: Selenate reductase (2-demethylmenaquinone), periplasmatic | 2-Demethylmenaquinol 8 [cytosol] + selenate [periplasm] => 2-Demethylmenaquinone 8 [cytosol] + Water [periplasm] + selenite [periplasm] | several | - | - | -
SELRmqpp: Selenate reductase (Menaquinol), periplasmatic | Menaquinol 8 [cytosol] + selenate [periplasm] => Water [periplasm] + Menaquinone 8 [cytosol] + selenite [periplasm] | several | - | - | -
THD2pp: NAD(P) transhydrogenase, periplasmatic | 2 proton [periplasm] + Nicotinamide adenine dinucleotide - reduced [cytosol] + Nicotinamide adenine dinucleotide phosphate [cytosol] => 2 proton [cytosol] + Nicotinamide adenine dinucleotide [cytosol] + Nicotinamide adenine dinucleotide phosphate - reduced [cytosol] | several | 1.6.1.1 | - | -

Genes: 1132507.4.725_36.peg, 1132507.4.726_36.peg, 1132507.4.1612_48.peg, 1132507.4.3486.peg